Arginine and proline metabolism in Lactobacillus delbrueckii subsp. lactis
Subsystem of Lactobacillus delbrueckii subsp. lactis strain KCTC 3034 (Tjmoutinho/Lactobacillus), a genome-scale metabolic model of Lactobacillus delbrueckii subsp. lactis. It holds 15 reactions and 17 genes.
The model file names no subsystems; reactions are grouped by the subsystem or pathway that their identifiers have in BiGG, VMH, KEGG or MetaCyc, so a group may be only a fragment of its pathway.

reaction | equation | compartment | EC | gene rule | PMID
ATP:L-glutamate 5-phosphotransferase | ATP + L-Glutamate ⇌ ADP + L-Glutamyl 5-phosphate | cytosol | 2.7.2.11 | 29397_._17_._peg_._1313 | -
L-glutamate-5-semialdehyde:NADP+ 5-oxidoreductase (phosphorylating) | NADPH + H+ + L-Glutamyl 5-phosphate → NADP + Phosphate + L-Glutamate5-semialdehyde | cytosol | 1.2.1.41 | 29397_._17_._peg_._1312 | -
L-glutamate 5-semialdehyde dehydratase (spontaneous) | L-Glutamate5-semialdehyde → H2O + H+ + 1-Pyrroline-5-carboxylate | cytosol | - | - | -
L-Proline:NADP+ 5-oxidoreductase | NADP + L-Proline ⇌ NADPH + 2 H+ + 1-Pyrroline-5-carboxylate | cytosol | 1.5.1.2 | 29397_._17_._peg_._1311 | -
L-Proline:NAD+ 5-oxidoreductase | NAD + L-Proline ⇌ NADH + 2 H+ + 1-Pyrroline-5-carboxylate | cytosol | 1.5.1.2 | 29397_._17_._peg_._1311 | -
L-Ornithine:2-oxo-acid aminotransferase | L-Glutamate + L-Glutamate5-semialdehyde → 2-Oxoglutarate + Ornithine | cytosol | 2.6.1.13 | - | -
L-ornithine carboxy-lyase (putrescine-forming) | Ornithine + H+ → CO2 + Putrescine | cytosol | 4.1.1.17 | 29397_._17_._peg_._1039 or 29397_._17_._peg_._1707 | -
Carbamoyl-phosphate:L-ornithine carbamoyltransferase | Ornithine + Carbamoylphosphate → Phosphate + H+ + Citrulline | cytosol | 2.1.3.3 | 29397_._17_._peg_._2298 or 29397_._17_._peg_._2313 or 29397_._17_._peg_._2413 or 29397_._17_._peg_._2414 or 29397_._17_._peg_._33 | -
Creatinine iminohydrolase | H2O + H+ + Creatinine ⇌ NH3 + N-Methylhydantoin | cytosol | 3.5.4.1, 3.5.4.21 | 29397_._17_._peg_._337 | -
1-Pyrroline-4-hydroxy-2-carboxylate aminohydrolase (decyclizing) | NH3 + 2,5-Dioxopentanoate → H2O + H+ + 1-Pyrroline-4-hydroxy-2-carboxylate | cytosol | 3.5.4.22 | 29397_._17_._peg_._339 | -
gamma-glutamyl-gamma aminobutyric acid dehydrogenase | H2O + NADP + gamma-glutamyl-gamma-butyraldehyde → NADPH + 2 H+ + gamma-Glutamyl-GABA | cytosol | 1.2.1.- | 29397_._17_._peg_._1810 | -
L-Arginine iminohydrolase | H2O + L-Arginine → NH3 + Citrulline | cytosol | 3.5.3.6 | (29397_._17_._peg_._2295 or 29397_._17_._peg_._2311 or 29397_._17_._peg_._2410 or 29397_._17_._peg_._35) or (29397_._17_._peg_._2295 or 29397_._17_._peg_._2311 or 29397_._17_._peg_._2410 or 29397_._17_._peg_._35) | -
4-aminobutanal:NAD+ 1-oxidoreductase | H2O + NAD + 4-Aminobutanal → NADH + 2 H+ + GABA | cytosol | 1.2.1.-, 1.2.1.19, 1.2.1.3 | 29397_._17_._peg_._1810 | -
rxn05126 | H2O + NAD + gamma-glutamyl-gamma-butyraldehyde → NADH + 2 H+ + gamma-Glutamyl-GABA | cytosol | 1.2.1.- | 29397_._17_._peg_._1810 | -
N2-succinyl-L-arginine iminohydrolase (decarboxylating) | 2 H2O + 2 H+ + N2-Succinyl-L-arginine → CO2 + 2 NH3 + N2-Succinyl-L-ornithine | cytosol | 2.6.1.69, 3.5.3.23 | 29397_._17_._peg_._2295 or 29397_._17_._peg_._2311 or 29397_._17_._peg_._2410 or 29397_._17_._peg_._35 | -

Genes: 29397_._17_._peg_._1313, 29397_._17_._peg_._337, 29397_._17_._peg_._1039, 29397_._17_._peg_._1707, 29397_._17_._peg_._339, 29397_._17_._peg_._1810, 29397_._17_._peg_._2295, 29397_._17_._peg_._2311, 29397_._17_._peg_._2410, 29397_._17_._peg_._35, 29397_._17_._peg_._1311, 29397_._17_._peg_._1312, 29397_._17_._peg_._2298, 29397_._17_._peg_._2313, 29397_._17_._peg_._2413, 29397_._17_._peg_._2414, 29397_._17_._peg_._33